A KEGG organism pathway
Organism: Pontibacter sp. SGAir0037 (Prokaryotes > Bacteria > Bacteroidota > Pontibacter)
Derived from the reference map by orthology, which does not show that the pathway is active here.
Only part of this genome's gene assignments is listed here.

Reactions:
  Nitrite => Ammonia. Ammonia + 3 NAD+ + 2 H2O <=> Nitrite + 3 NADH + 3 H+ (R00787, EC 1.7.1.15). Catalysed by nitrite reductase (NADH) small subunit: nirD (C1N53_11335).

Name of this pathway: Nitrogen cycle - Pontibacter sp. SGAir0037
KEGG pathway pont01310
Class: Pathway map

This map is essentially the same as map00910 Nitrogen metabolism, but an emphasis here is how chemical compounds are transformed as a biogeochemical cycle and how different microorganisms are involved in specific transformation processes represented by KEGG module M numbers. They include: nitrogen fixation of converting atmospheric nitrogen to ammonia by diazotrophs, such as Rhizobium and Klebsiella, nitrification or oxidation of ammonia to nitrite and nitrate by denitrifying bacteria, such as Nitrosospira, denitrification or reduction of nitrate ultimately to molecular nitrogen by denitrifying bacteria, such as Pseudomonas, dissimilatory nitrate reduction from nitrate to ammonia by many bacteria including Enterobacteria, and annamox or anaerobic ammonium oxidation for conversion of nitrite and ammonium ion directly to molecular nitrogen by certain Planctomycetota. In the nitrogen cycle, eukaryotes are involved only in the energy-consuming assimilatory nitrate reduction. More details of organism groups responsible for each transformation step can be viewed from Taxonomy mapping.
